Arginine and proline metabolism in Bifidobacterium bifidum PRL2010
Subsystem of AGORA2 Bifidobacterium bifidum PRL2010, a genome-scale metabolic model of Bifidobacterium bifidum PRL2010, version 2.01. It holds 12 reactions and 16 genes.

1. 5-deoxyadenosine nuclosidase (5DOAN)
   5-Deoxyadenosine + Water → 5-deoxyribose + Adenine  (cytosol)

2. acetylglutamate kinase (ACGK), EC 2.7.2.8
   N-acetyl-L-glutamate(2-) + ATP → N-acetyl-L-gamma-glutamyl phosphate(3-) + ADP  (cytosol)
   Genes: 702459.3.1201_19.peg
   MetaNetX MNXR382

3. N-acetylornithine carbamoyltransferase (ACOCT), EC 2.1.3.9
   N(2)-acetyl-L-ornithine + Carbamoyl phosphate → N-Acetyl-L-citrulline + hydrogenphosphate  (cytosol)
   Genes: 702459.6.peg.1213
   MetaNetX MNXR8742

4. Trans-aconitate methyltransferase (ACONMT), EC 2.1.1.144
   trans-Aconitate + S-Adenosyl-L-methionine → E-3-carboxy-2-pentenedioate 6-methyl ester + S-Adenosyl-L-homocysteine  (cytosol)
   Genes: 702459.6.peg.999 or 702459.6.peg.331
   MetaNetX MNXR441

5. acetylornithine transaminase (ACOTA), EC 2.6.1.11
   N(2)-acetyl-L-ornithine + 2-Oxoglutarate ⇌ 2-acetamido-5-oxopentanoate + L-glutamate  (cytosol)
   Genes: 702459.3.1202_7.peg
   MetaNetX MNXR30610

6. glutamate 5-kinase (GLU5K), EC 2.7.2.11
   ATP + L-glutamate → ADP + L-Glutamate 5-phosphate  (cytosol)
   Genes: 702459.3.267.peg
   MetaNetX MNXR32778

7. Glutamate-5-semialdehyde dehydrogenase, reversible (G5SDr), EC 1.2.1.41
   L-Glutamate 5-phosphate + proton + Nicotinamide adenine dinucleotide phosphate - reduced ⇌ L-Glutamate 5-semialdehyde + Nicotinamide adenine dinucleotide phosphate + hydrogenphosphate  (cytosol)
   Genes: 702459.3.1168.peg
   MetaNetX MNXR2454

8. Adenosylmethionine Decarboxylase (ADMDCr), EC 4.1.1.50
   S-Adenosyl-L-methionine + proton ⇌ S-Adenosylmethioninamine + Carbon dioxide  (cytosol)
   MetaNetX MNXR484

9. L-Erythro-4-Hydroxyglutamate:2-Oxoglutarate Aminotransferase (EHGLAT), EC 2.6.1.1
   2-Oxoglutarate + erythro-4-hydroxy-L-glutamate(1-) → 4-hydroxy-2-oxoglutarate(2-) + L-glutamate  (cytosol)
   Genes: 702459.6.peg.1744 or 702459.6.peg.884 or 702459.6.peg.471 or 702459.6.peg.1254 or 702459.6.peg.356 or 702459.6.peg.311 or 702459.6.peg.273
   MetaNetX MNXR33771

10. methylthioadenosine nucleosidase (MTAN), EC 3.2.2.16
   5-Methylthioadenosine + Water → 5-Methylthio-D-ribose + Adenine  (cytosol)
   Genes: 702459.6.peg.1679 and 702459.6.peg.1679
   MetaNetX MNXR3638

11. L-ProlineNADP+ 5-oxidoreductase (P5CRyr), EC 1.5.1.2
   Nicotinamide adenine dinucleotide phosphate + L-proline ⇌ 1-Pyrroline-5-carboxylate + 2 proton + Nicotinamide adenine dinucleotide phosphate - reduced  (cytosol)
   Genes: 702459.6.peg.1262
   MetaNetX MNXR7299

12. L-ProlineNAD+ 5-Oxidoreductase (PRO1x), EC 1.5.1.2, 1.5.99.8
   Nicotinamide adenine dinucleotide + L-proline → 1-Pyrroline-5-carboxylate + 2 proton + Nicotinamide adenine dinucleotide - reduced  (cytosol)
   Genes: 702459.6.peg.1262
   Rhea 14108; KEGG R01248; MetaNetX MNXR102303

Genes: 702459.3.1201_19.peg, 702459.6.peg.1213, 702459.6.peg.999, 702459.6.peg.331, 702459.3.1202_7.peg, 702459.6.peg.1744, 702459.6.peg.884, 702459.6.peg.471, 702459.6.peg.1254, 702459.6.peg.356, 702459.6.peg.311, 702459.6.peg.273, 702459.3.1168.peg, 702459.3.267.peg, 702459.6.peg.1679, 702459.6.peg.1262